AGORA2 Lachnospiraceae bacterium 9 1 43BFAA: Beta-alanine metabolism
Organism: Lachnospiraceae bacterium 9 1 43BFAA
3 reactions and 1 gene.
Reactions are grouped by the subsystem they have in other AGORA2 strains.

- 4-Aminobutanal + H2O + NAD+ -> 4-Aminobutanoate + 2 H+ + NADH in the cytoplasm. Aminobutyraldehyde Dehydrogenase (EC 1.2.1.-, 1.2.1.19, 1.2.1.3), encoded by HMPREF0987_RS04220.
- 4-Aminobutanal + H2O + NADP+ <-> 4-Aminobutanoate + 2 H+ + NADPH in the cytoplasm. 4-Aminobutyraldehyde:nad[c]+ oxidoreductase (EC 1.2.1.3), encoded by HMPREF0987_RS04220.
- beta-Aminopropion aldehyde + H2O + NAD+ -> beta-alanine + 2 H+ + NADH in the cytoplasm. Beta-Aminopropion Aldehyde:NAD+ Oxidoreductase, encoded by HMPREF0987_RS04220.